AGORA2 Escherichia coli DEC11C: Methane metabolism
Organism: Escherichia coli DEC11C
5 reactions and 6 genes.

1. 6-phospho-3-hexuloisomerase (6P3HXI), EC 5.3.1.27
   D-arabino-6-Phospho-hex-3-ulose <-> D-Fructose 6-phosphate  (cytosol)
   Genes: BD61_RS05780 or WP_001149592.1

2. alpha,beta-Dihydroxyethyl-TPP:formaldehyde glycolaldehydetransferase (FALDGAT)
   alpha,beta-Dihydroxyethyl-ThDP + formaldehyde <-> glycerone + H+ + Thiamine diphosphate  (cytosol)
   Genes: WP_000006815.1

3. D-Xylulose-5-phosphate:formaldehyde glycolaldehydetransferase (X5PGAT)
   formaldehyde + D-xylulose 5-phosphate(2-) <-> glycerone + Glyceraldehyde 3-phosphate  (cytosol)
   Genes: WP_000006815.1

4. formaldehyde dehydrogenase (FALDH2), EC 1.1.1, 1.1.1.284
   hydroxymethylglutathione + NAD+ <-> S-formylglutathionate(1-) + H+ + NADH  (cytosol)
   Genes: BD61_RS23520 or WP_000842102.1

5. S-(hydroxymethyl)glutathione:NADP+ oxidoreductase (SHMGTyOX), EC 1.1.1.284
   S-(hydroxymethyl)glutathione(1-) + NADP+ <-> S-formylglutathionate(1-) + H+ + NADPH  (cytosol)
   Genes: WP_000646149.1 or (WP_000842102.1 or BD61_RS23520)

Genes: BD61_RS05780, WP_001149592.1, WP_000006815.1, BD61_RS23520, WP_000842102.1, WP_000646149.1